Organism: Mus musculus
Category: Metabolic

Steps:
1. NADH + Dihydroxyacetone phosphate + Hydrogen Ion => NAD + Glycerol 3-phosphate; catalysed by Glycerol-3-phosphate dehydrogenase [NAD(+)], cytoplasmic (Gpd1)
2. Stearoyl-CoA + Glycerol 3-phosphate => Coenzyme A + LPA(18:0/0:0); catalysed by Glycerol-3-phosphate acyltransferase 1, mitochondrial (Gpam)
3. Transport: LPA(18:0/0:0) [Mitochondrial Outer Membrane] => LPA(18:0/0:0) [Endoplasmic Reticulum Membrane]
4. Linoleoyl-CoA + LPA(18:0/0:0) => Coenzyme A + PA(18:0/18:2(9Z,12Z)); catalysed by 1-acyl-sn-glycerol-3-phosphate acyltransferase beta (Agpat2)
5. Water + PA(18:0/18:2(9Z,12Z)) => DG(18:0/18:2(9Z,12Z)/0:0) + Phosphate; catalysed by Phosphatidate phosphatase LPIN1 (Lpin1)
6. DG(18:0/18:2(9Z,12Z)/0:0) + Erucoyl-CoA => Coenzyme A + TG(18:0/18:2(9Z,12Z)/22:1(13Z)); catalysed by Diacylglycerol O-acyltransferase 1 (Dgat1)

Linked pathways:
Glycolysis via Dihydroxyacetone phosphate

Proteins:
Diacylglycerol O-acyltransferase 1 (Dgat1, Q9Z2A7); Glycerol-3-phosphate acyltransferase 1, mitochondrial (Gpam, Q61586); Phosphatidate phosphatase LPIN1 (Lpin1, Q91ZP3); 1-acyl-sn-glycerol-3-phosphate acyltransferase beta (Agpat2, Q8K3K7); Glycerol-3-phosphate dehydrogenase [NAD(+)], cytoplasmic (Gpd1, P13707)

Metabolites:
Coenzyme A; DG(18:0/18:2(9Z,12Z)/0:0); Dihydroxyacetone phosphate; Erucoyl-CoA; Glycerol 3-phosphate; Hydrogen Ion; LPA(18:0/0:0); Linoleoyl-CoA; NAD; NADH; PA(18:0/18:2(9Z,12Z)); Phosphate; Stearoyl-CoA; TG(18:0/18:2(9Z,12Z)/22:1(13Z)); Water

Summary:
A triglyceride (TG, triacylglycerol, TAG, or triacylglyceride) is an ester derived from glycerol and three fatty acids. Triglycerides are the main constituents of body fat in humans and other animals, as well as vegetable fat. They are also present in the blood to enable the bidirectional transference of adipose fat and blood glucose from the liver, and are a major component of human skin oils (Wikipedia). De novo biosynthesis of triglycerides is also known as the phosphatidic acid pathway, and it is mainly associated with the liver and adipose tissue. All membrane-localized enzymes are coloured dark green in the image. First, dihydroxyacetone phosphate (or glycerone phosphate) from glycolysis is used by the cytosolic enzyme glycerol-3-phosphate dehydrogenase [NAD(+)] to synthesize sn-glycerol 3-phosphate. Second, the mitochondrial outer membrane enzyme glycerol-3-phosphate acyltransferase esterifies an acyl-group to the sn-1 position of sn-glycerol 3-phosphate to form 1-acyl-sn-glycerol 3-phosphate (lysophosphatidic acid or LPA). The next three steps are localized to the endoplasmic reticulum membrane. The enzyme 1-acyl-sn-glycerol-3-phosphate acyltransferase converts LPA into phosphatidic acid (1,2-diacyl-sn-glycerol 3-phosphate) by esterifying an acyl-group to the sn-2 position of the glycerol backbone. Next, magnesium-dependent phosphatidate phosphatase catalyzes the conversion of phosphatidic acid into diacylglycerol. Last, the enzyme diacylglycerol O-acyltransferase synthesizes triacylglycerol from diacylglycerol and a fatty acyl-CoA.

Pathway: De Novo Triacylglycerol Biosynthesis TG(18:0/18:2(9Z,12Z)/22:1(13Z)) (SMP0065879, PW066889)